Histidine metabolism in Vibrio cholerae serotype O1 (strain M66-2)
Subsystem of Path2Models BMID000000141314, a genome-scale metabolic model of Vibrio cholerae serotype O1 (strain M66-2). It holds 20 reactions and 29 genes.
The model assigns no subsystems; reactions are grouped by the KEGG pathway of their KEGG reaction, so a group may be only a fragment of its pathway. Arrows are two-way because the pipeline did not curate directions.

reaction | equation | compartment | EC | gene rule | PMID
4-imidazolone-5-propanoate amidohydrolase | H(+) + H2O + 4-Imidazolone-5-propanoate ⇌ H(+) + N-formimidoyl-L-glutamate(1-) | intracellular | 3.5.2.7 | VCM66_1160 or MetaCyc_GJAW_1222_MONOMER | -
N-Formimino-L-glutamate formiminohydrolase | H2O + N-formimidoyl-L-glutamate(1-) ⇌ formamide + L-glutamate | intracellular | 3.5.3.8 | VCM66_1159 or MetaCyc_GJAW_1221_MONOMER | -
5-Amino-2-oxopentanoate:2-oxoglutarate aminotransferase | 3-(imidazol-4-yl)-2-oxopropyl phosphate(2-) + L-glutamate ⇌ L-histidinol phosphate(1-) + 2-oxoglutarate | intracellular | 2.6.1.9 | VCM66_1090 or MetaCyc_GJAW_1152_MONOMER | -
R00270 | H(+) + H2O + 4-oxoglutaramate ⇌ H(+) + NH4(+) + 2-oxoglutarate | intracellular | - | - | -
L-histidine ammonia-lyase (urocanate-forming) | NH4(+) + trans-urocanate ⇌ L-histidine zwitterion | intracellular | 4.3.1.3 | VCM66_1157 or MetaCyc_GJAW_1219_MONOMER | -
L-histidinal:NAD+ oxidoreductase | H2O + L-histidinal + NAD(+) ⇌ 2 H(+) + NADH(2-) + L-histidine zwitterion | intracellular | 1.1.1.23 | VCM66_1089 or MetaCyc_GJAW_1151_MONOMER | -
Imidazole acetaldehyde:NAD+ oxidoreductase | 2 H(+) + NADH(2-) + imidazole-4-acetate ⇌ imidazole-4-acetaldehyde + H2O + NAD(+) | intracellular | 1.2.1.3 | VCM66_0777 or VCM66_1742 or MetaCyc_GJAW_3793_MONOMER or MetaCyc_GJAW_835_MONOMER or MetaCyc_GJAW_1805_MONOMER | -
L-Histidinol:NAD+ oxidoreductase | H(+) + NADH(2-) + L-histidinal ⇌ L-histidinol(1+) + NAD(+) | intracellular | 1.1.1.23 | VCM66_1089 or MetaCyc_GJAW_1151_MONOMER | -
L-Histidinol-phosphate phosphohydrolase | L-histidinol(1+) + phosphate ⇌ L-histidinol phosphate(1-) + H2O | intracellular | 3.1.3.15 | VCM66_1091 or MetaCyc_GJAW_1153_MONOMER | -
N-Formimino-L-glutamate iminohydrolase | H2O + N-formimidoyl-L-glutamate(1-) ⇌ N-formyl-L-glutamate(2-) + NH4(+) | intracellular | 3.5.3.13 | - | -
N-Formyl-L-glutamate amidohydrolase | formate + L-glutamate ⇌ N-formyl-L-glutamate(2-) + H2O | intracellular | 3.5.1.68 | - | -
R04558 | H(+) + D-erythro-1-(imidazol-4-yl)glycerol 3-phosphate(2-) + 5-amino-1-(5-phospho-D-ribosyl)imidazole-4-carboxamide(2-) + L-glutamate ⇌ 5-[(5-phospho-1-deoxy-D-ribulos-1-ylimino)methylamino]-1-(5-phospho-D-ribosyl)imidazole-4-carboxamide + L-glutamine zwitterion | intracellular | 2.4.2.-, 4.1.3.- | VCM66_1094 or VCM66_1092 or MetaCyc_GJAW_1154_MONOMER or MetaCyc_GJAW_1156_MONOMER | -
N-(5'-Phospho-D-ribosylformimino)-5-amino-1- (5''-phospho-D-ribosyl)-4-imidazolecarboxamide ketol-isomerase | 1-(5-phospho-D-ribosyl)-5-[(5-phospho-D-ribosylamino)methylideneamino]imidazole-4-carboxamide(4-) ⇌ 5-[(5-phospho-1-deoxy-D-ribulos-1-ylimino)methylamino]-1-(5-phospho-D-ribosyl)imidazole-4-carboxamide | intracellular | 5.3.1.16 | VCM66_1093 or MetaCyc_GJAW_1155_MONOMER | -
5-Formiminotetrahydrofolate:L-glutamate N-formiminotransferase | L-glutamate + 5-formimidoyltetrahydrofolate(2-) ⇌ N-formimidoyl-L-glutamate(1-) + (6S)-5,6,7,8-tetrahydrofolate | intracellular | 2.1.2.5, 4.3.1.4 | VCM66_1159 | -
4,5-Dihydro-4-oxo-5-imidazolepropanoate hydro-lyase | H(+) + 4-Imidazolone-5-propanoate ⇌ H(+) + H2O + trans-urocanate | intracellular | 4.2.1.49 | VCM66_1158 or MetaCyc_GJAW_1220_MONOMER | -
1-(5-phospho-D-ribosyl)-ATP:diphosphate phospho-alpha-D-ribosyl-transferase | ATP + 5-phosphoribosyl diphosphate ⇌ diphosphate(3-) + 1-(5-phospho-D-ribosyl)-ATP | intracellular | 2.4.2.17 | VCM66_1088 or MetaCyc_GJAW_1150_MONOMER | -
Phosphoribosyl-ATP pyrophosphohydrolase | H(+) + diphosphate(3-) + 1-(5-phosphoribosyl)-5'-AMP ⇌ 1-(5-phospho-D-ribosyl)-ATP + H2O | intracellular | 3.6.1.31 | VCM66_1095 or MetaCyc_GJAW_1157_MONOMER | -
D-erythro-1-(Imidazol-4-yl)glycerol 3-phosphate hydro-lyase | 3-(imidazol-4-yl)-2-oxopropyl phosphate(2-) + H2O ⇌ D-erythro-1-(imidazol-4-yl)glycerol 3-phosphate(2-) | intracellular | 4.2.1.19 | VCM66_1091 or MetaCyc_GJAW_1153_MONOMER | -
1-(5-phospho-D-ribosyl)-AMP 1,6-hydrolase | 1-(5-phospho-D-ribosyl)-5-[(5-phospho-D-ribosylamino)methylideneamino]imidazole-4-carboxamide(4-) ⇌ 1-(5-phosphoribosyl)-5'-AMP + H2O | intracellular | 3.5.4.19 | VCM66_1095 or MetaCyc_GJAW_1157_MONOMER | -
R04282 | H(+) + H2O + 4-Imidazolone-5-propanoate ⇌ H(+) + formyl-isoglutamine | intracellular | - | - | -